# Pentose and glucuronate interconversions - Streptococcus pneumoniae TCH8431/19A (serotype 19A)
KEGG pathway snc00040
Organism: Streptococcus pneumoniae TCH8431/19A (serotype 19A) (Prokaryotes > Bacteria > Bacilli > Streptococcus)
Genes are placed on KEGG's reference pathway by orthology. The organism may not use every step.
Only part of this genome's gene assignments is listed here.
Class: Metabolism > Carbohydrate metabolism

## Reactions
  UDP-glucose <=> UDP-glucuronate. UDP-glucose + H2O + 2 NAD+ <=> UDP-glucuronate + 2 NADH + 2 H+ (R00286, EC 1.1.1.22). Catalysed by UDPglucose 6-dehydrogenase: HMPREF0837_10450.
  D-Glucose 1-phosphate => UDP-glucose. UTP + D-Glucose 1-phosphate <=> Diphosphate + UDP-glucose (R00289, EC 2.7.7.9). Catalysed by UTP--glucose-1-phosphate uridylyltransferase: galU (HMPREF0837_10089).
  3-Dehydro-L-gulonate 6-phosphate => L-Xylulose 5-phosphate. 3-Dehydro-L-gulonate 6-phosphate + H+ <=> L-Xylulose 5-phosphate + CO2 (R07125, EC 4.1.1.85). Catalysed by 3-dehydro-L-gulonate-6-phosphate decarboxylase: pyrF (HMPREF0837_10031).
  L-Xylulose <=> L-Xylulose 1-phosphate. ATP + L-Xylulose <=> ADP + L-Xylulose 1-phosphate (R01902, EC 2.7.1.5). Catalysed by rhamnulokinase: HMPREF0837_10170.
  D-Ribulose 5-phosphate <=> D-Xylulose 5-phosphate (R01529, EC 5.1.3.1). Catalysed by ribulose-phosphate 3-epimerase: rpe (HMPREF0837_12251).
  D-Ribitol 5-phosphate <=> D-Ribulose 5-phosphate. D-Ribitol 5-phosphate + NADP+ <=> D-Ribulose 5-phosphate + NADPH + H+ (R01525, EC 1.1.1.405). Catalysed by ribitol-5-phosphate 2-dehydrogenase (NADP+): HMPREF0837_11231.
  D-Arabinose <=> D-Ribulose (R01577, EC 5.3.1.3). Catalysed by L-fucose/D-arabinose isomerase: fucI (HMPREF0837_10161).
  D-Ribulose 1-phosphate <=> Glycerone phosphate + Glycolaldehyde (R12696, EC 4.1.2.17). Catalysed by L-fuculose-phosphate aldolase: HMPREF0837_10169.
  L-Ribulose 5-phosphate <=> L-Xylulose 5-phosphate (R03244, EC 5.1.3.22). Catalysed by L-ribulose-5-phosphate 3-epimerase: HMPREF0837_10030.
  L-Ribulose 5-phosphate <=> D-Xylulose 5-phosphate (R05850, EC 5.1.3.4). Catalysed by L-ribulose-5-phosphate 4-epimerase: HMPREF0837_10029.
  D-Ribitol 5-phosphate <=> CDP-ribitol. CTP + D-Ribitol 5-phosphate <=> Diphosphate + CDP-ribitol (R02921, EC 2.7.7.40). Catalysed by D-ribitol-5-phosphate cytidylyltransferase: ispD (HMPREF0837_11230).
